1262736.0 (lanl/friendlyNets), a genome-scale metabolic model of Bacteroides sp. CAG:144: subsystems with one or two reactions
The model file names no subsystems; reactions are grouped by the subsystem or pathway that their identifiers have in BiGG, VMH, KEGG or MetaCyc, so a group may be only a fragment of its pathway.

S-adenosyl-L-methionine cycle I
- S-Ribosylhomocysteine -> Homocysteine + 4-5-dihydroxy-2-3-pentanedione in the cytosol. S-ribosylhomocysteine lyase (EC 4.4.1.21), encoded by CDA21106.1.

superpathway of (Kdo)2-lipid A biosynthesis
- D-Arabinose5-phosphate <-> D-Ribulose5-phosphate in the cytosol. D-arabinose-5-phosphate aldose-ketose-isomerase (EC 5.3.1.13), encoded by CDA21006.1.

D-arabinose degradation II
- D-Arabinose <-> D-Ribulose in the cytosol. D-arabinose aldose-ketose-isomerase (EC 5.3.1.3), encoded by CDA22079.1 or CDA22078.1.

Taurine and hypotaurine metabolism
- ATP + Acetate <-> Acetylphosphate + ADP in the cytosol. ATP:acetate phosphotransferase (EC 2.7.2.1, 2.7.2.15), encoded by CDA21489.1.
- Phosphate + Acetyl-CoA <-> CoA + Acetylphosphate in the cytosol. acetyl-CoA:phosphate acetyltransferase (EC 2.3.1.8), encoded by CDA21487.1.

2-deoxy-D-glucose 6-phosphate degradation
- 2-Deoxy-D-gluconate + NAD <-> 3-Dehydro-2-deoxy-D-gluconate + NADH + H+ in the cytosol. 2-deoxy-D-gluconate 3-dehydrogenase (EC 1.1.1.125), encoded by CDA22491.1.

Inositol phosphate metabolism
- Inositol 1-phosphate + H2O -> L-Inositol + Phosphate in the cytosol. 1D-myo-Inositol 1-phosphate phosphohydrolase (EC 3.1.3.25), encoded by CDA21559.1.
- Inositol 4-phosphate + H2O -> Phosphate + L-Inositol in the cytosol. 1D-myo-Inositol 4-phosphate phosphohydrolase (EC 3.1.3.25), encoded by CDA21559.1.

poly(ribitol phosphate) wall teichoic acid biosynthesis I (B. subtilis)
- UDP-N-acetyl-D-mannosamine + Undecaprenyl diphospho N-acetyl-glucosamine <-> N-Acetyl-beta-D-mannosaminyl-1,4-N-acetyl-D- glucosaminyldiphosphoundecaprenol + UDP in the cytosol. UDP-N-acetyl-D-mannosamine:N-acetyl-beta-D-glucosaminyldiphosphoundecaprenol beta-1,4-N-acetylmannosaminyltransferase (EC 2.4.1.187), encoded by CDA22588.1.

Glycerophospholipid metabolism
- NADP + Glycerol-3-phosphate <-> NADPH + H+ + Glycerone-phosphate in the cytosol. sn-Glycerol-3-phosphate:NADP+ 2-oxidoreductase (EC 1.1.1.94), encoded by CDA22593.1 or CDA22840.1.
- NAD + Glycerol-3-phosphate <-> NADH + H+ + Glycerone-phosphate in the cytosol. sn-Glycerol-3-phosphate:NAD+ 2-oxidoreductase (EC 1.1.1.8, 1.1.1.94), encoded by CDA22593.1 or CDA22840.1.

Phosphonate and phosphinate metabolism
- Ciliatine + Pyruvate <-> L-Alanine + Phosphonoacetaldehyde in the cytosol. (2-Aminoethyl)phosphonate:pyruvate aminotransferase (EC 2.6.1.37), encoded by CDA21828.1.
- Phosphonoacetaldehyde + H2O -> Phosphate + H+ + Acetaldehyde in the cytosol. 2-Phosphonoacetaldehyde phosphonohydrolase (EC 3.11.1.1), encoded by CDA21827.1.

L-lysine biosynthesis I
- L-Aspartate4-semialdehyde + Pyruvate -> Dihydrodipicolinate + 2 H2O + H+ in the cytosol. L-Aspartate-4-semialdehyde hydro-lyase (adding pyruvate and cyclizing) (EC 4.2.1.52), encoded by CDA22272.1.

Citrate cycle (TCA cycle)
- L-Malate + NAD <-> NADH + Oxaloacetate + H+ in the cytosol. (S)-malate:NAD+ oxidoreductase (EC 1.1.1.299, 1.1.1.37), encoded by CDA20947.1 or CDA22577.1.
- CoA + 2-Oxoglutarate + 2 Oxidizedferredoxin -> CO2 + H+ + Succinyl-CoA + 2 Reducedferredoxin in the cytosol. 2-oxoglutarate:ferredoxin oxidoreductase (decarboxylating) (EC 1.2.7.3), encoded by CDA21109.1 or CDA21009.1 or CDA21010.1 or CDA21110.1 or CDA21010.1 or CDA21108.1 or CDA21111.1.

superoxide radicals degradation
- O2 + H2O2 -> 2 O2- + 2 H+ in the cytosol. Superoxide:superoxide oxidoreductase (EC 1.15.1.1), encoded by CDA21300.1.

rubber biosynthesis
- Isopentenyldiphosphate + Farnesyldiphosphate -> trans,trans,cis-Geranylgeranyl diphosphate + PPi + H+ in the cytosol. Farnesyl diphosphate:Isopentenyl diphosphate farnesyl cistransferase (EC 2.5.1.-), encoded by CDA21499.1.

Butanoate metabolism
- Butanal + NADH + H+ <-> n-Butanol + NAD in the cytosol. rxn02527 (EC 1.1.1.-), encoded by CDA22472.1.
- ATP + CoA + Acetoacetate -> Acetoacetyl-CoA + PPi + AMP + H+ in the cytosol. Acetoacetate:CoA ligase (AMP-forming) (EC 6.2.1.16), encoded by CDA21546.1 or CDA21443.1 or CDA20913.1.

Glutathione metabolism
- H2O + GSH -> L-Glutamate + Cys-Gly in the cytosol. glutathione gamma-glutamylaminopeptidase (EC 2.3.2.2, 3.4.19.13), no gene assigned.
- Cys-Gly + H2O <-> Glycine + L-Cysteine in the cytosol. L-cysteinylglycine dipeptidase (EC 3.4.11.1, 3.4.11.2, 3.4.11.23), encoded by CDA20875.1 or CDA21835.1.

ATP biosynthesis
- ADP [cytosol] + Phosphate [cytosol] + 4 H+ [extracellular space] <-> H2O [cytosol] + ATP [cytosol] + 3 H+ [cytosol]. F(1)-ATPase (EC 3.6.3.14, 7.1.2.2), encoded by CDA20974.1 or (CDA20977.1 and CDA20972.1 and CDA20979.1 and CDA20973.1 and CDA20978.1) or CDA20975.1.
- ADP [cytosol] + Phosphate [cytosol] + 4 H+ [extracellular space] -> H2O [cytosol] + ATP [cytosol] + 3 H+ [cytosol]. coupling factors (F0, F1 and CF1) (EC 3.6.3.14, 7.1.2.2), no gene assigned.

Tyrosine metabolism
- Acetoacetate + H+ + Fumarate <-> Fumarylacetoacetate + H2O in the cytosol. 4-fumarylacetoacetate fumarylhydrolase (EC 3.7.1.2), encoded by CDA21057.1.

D-Alanine metabolism
- L-Alanine <-> D-Alanine in the cytosol. alanine racemase (EC 5.1.1.1), encoded by CDA20860.1.
- ATP + 2 D-Alanine -> ADP + Phosphate + H+ + Ala-Ala in the cytosol. D-AlanineD-Alanine ligase (ADP-forming) (EC 6.3.2.4), encoded by CDA21253.1.

superpathway of methylglyoxal degradation
- D-Lactate + Ubiquinone-8 -> Pyruvate + Ubiquinol-8 in the cytosol. D-lactate dehydrogenase (EC 1.1.-.-, 1.1.2.4, 1.1.5.-), encoded by CDA21425.1.

aerobic respiration I (cytochrome c)
- Succinate + Ubiquinone-8 <-> Fumarate + Ubiquinol-8 in the cytosol. fumarate reductase complex (i.e. FRD, involved in anaerobic respiration, repressed in aerobic respiration) (EC 1.3.5.1, 1.3.99.1), encoded by CDA22819.1 or CDA22821.1 or CDA22820.1.

Benzoate degradation
- 4-Carboxymuconolactone + H+ -> 3-oxoadipate-enol-lactone + CO2 in the cytosol. 4-Carboxymuconolactone carboxy-lyase (EC 4.1.1.44), encoded by CDA21519.1.

long-chain fatty acid activation
- ATP + CoA + ocdca -> PPi + AMP + H+ + strcoa in the cytosol. acyl-coenzyme A ligase (EC 6.2.1.3), encoded by CDA21546.1 or CDA21443.1 or CDA20913.1.
- ATP + CoA + Myristic acid -> PPi + AMP + H+ + Myristoyl-CoA in the cytosol. acyl-coenzyme A ligase (EC 6.2.1.3), encoded by CDA21546.1 or CDA21443.1 or CDA20913.1.

trehalose biosynthesis I
- UDP-glucose + D-glucose-6-phosphate <-> UDP + Trehalose 6-phosphate in the cytosol. UDPglucose:D-glucose-6-phosphate 1-alpha-D-glucosyltransferase (EC 2.4.1.15), encoded by CDA22182.1.

Aminobenzoate degradation
- 4-Nitrophenyl phosphate + H2O -> PNP + Phosphate in the cytosol. 4-Nitrophenyl phosphate phosphohydrolase (EC 3.1.3.1, 3.1.3.2, 3.1.3.41), encoded by CDA21217.1 or CDA21944.1.

9-decynoate biosynthesis
- ATP + Decanoate + ACP -> PPi + AMP + H+ + Decanoyl-ACP in the cytosol. acyl-[acyl-carrier-protein] synthetase  (n-C10:0) (EC 6.2.1.20), encoded by CDA21036.1.

sedoheptulose bisphosphate bypass
- ATP + Sedoheptulose7-phosphate -> ADP + H+ + Sedoheptulose 1,7-bisphosphate in the cytosol. ATP:Sedoheptulose 7-phosphate 1-phosphotransferase (EC 2.7.1.11), encoded by CDA22388.1 or CDA21223.1.

superpathway of purine nucleotides de novo biosynthesis II
- ATP + Formate + GAR -> ADP + Phosphate + H+ + N-Formyl-GAR in the cytosol. glycinamide ribonucleotide transformylase (EC 2.1.2.-), encoded by CDA20941.1.

Glycerolipid metabolism
- NAD + Glycerol -> NADH + H+ + D-Glyceraldehyde in the cytosol. Glycerol:NAD+ oxidoreductase (EC 1.1.1.-, 1.1.1.1, 1.1.1.21), no gene assigned.
- H2O + NAD + D-Glyceraldehyde -> NADH + 2 H+ + Glycerate in the cytosol. D-Glyceraldehyde:NAD+ oxidoreductase (EC 1.2.1.3), encoded by CDA22670.1.

Phenylalanine metabolism
- 2-Oxoglutarate + L-Phenylalanine <-> L-Glutamate + Phenylpyruvate in the cytosol. L-Phenylalanine:2-oxoglutarate aminotransferase (EC 2.6.1.1, 2.6.1.5, 2.6.1.57), encoded by CDA22703.1 or CDA22703.1 or CDA22582.1 or CDA22770.1 or CDA22601.1.

Sphingolipid metabolism
- L-Serine + H+ + Palmitoyl-CoA -> 3-Dehydrosphinganine + CoA + CO2 in the cytosol. Palmitoyl-CoA:L-serine C-palmitoyltransferase (decarboxylating) (EC 2.3.1.50), encoded by CDA21813.1.

thiamine diphosphate biosynthesis I (E. coli)
- (2R,5Z)-4-methyl-5-[2-(phosphonatooxy)ethylidene]-2,5-dihydro-1,3-thiazole-2-carboxylate + 2 H+ + 4-Amino-2-methyl-5-diphosphomethylpyrimidine -> CO2 + PPi + Thiamine phosphate in the cytosol. thiamin phosphate synthase (EC 2.5.1.3), encoded by CDA22631.1 or CDA22630.1.

thiazole biosynthesis II (aerobic bacteria)
- Adenylated-ThiS-Proteins + PPi -> ATP + C-terminal Gly-Gly residue in the cytosol. ATP:[ThiS] adenylyltransferase (EC 2.7.7.73, 2.7.7.M15), encoded by CDA22623.1.
- C-terminal Gly-Gly residue + 2 H2O + H+ + (2R,5Z)-4-methyl-5-[2-(phosphonatooxy)ethylidene]-2,5-dihydro-1,3-thiazole-2-carboxylate -> Iminoglycine + C-terminal Gly-NH-CH(2)-C(O)SH residue + 1-deoxy-D-xylulose5-phosphate in the cytosol. thiazole synthase (EC 2.8.1.10), encoded by CDA22629.1.

thiazole biosynthesis I (facultative anaerobic bacteria)
- NADPH + S-Adenosyl-L-methionine + L-Tyrosine <-> p-Cresol + NADP + L-Methionine + 5'-Deoxyadenosine + Iminoglycine in the cytosol. rxn42709_c0 (EC 4.1.99.19), encoded by CDA22624.1.

methylerythritol phosphate pathway I
- Oxidized-flavodoxins + H2O + 1-Hydroxy-2-methyl-2-butenyl 4-diphosphate <-> Reduced-flavodoxins + 2 H+ + 2-C-methyl-D-erythritol2-4-cyclodiphosphate in the cytosol. rxn43581_c0 (EC 1.17.7.3), encoded by CDA22202.1.

superpathway of fucose and rhamnose degradation
- 6-deoxy-alpha-L-galactopyranose <-> 6-deoxy-beta-L-galactopyranose in the cytosol. RXN0-5298 (EC 5.1.3.-, 5.1.3.29), encoded by CDA22081.1.

glycogen degradation I
- Phosphate + Maltotetraose -> Glucose-1-phosphate + Amylotriose in the cytosol. maltodextrin phosphorylase (EC 2.4.1.1), encoded by CDA22530.1.

Nitrogen metabolism
- Carbamate + 2 H+ -> CO2 + NH3 in the cytosol. carbamate hydro-lyase (EC 3.5.1.110, 4.2.1.104), no gene assigned.

Lysine degradation
- 2-Oxo-6-aminocaproate -> delta1-Piperideine-2-carboxylate + H2O + H+ in the cytosol. 6-Amino-2-oxohexanoate cyclation, no gene assigned.

Tryptophan metabolism
- 2-Amino-3-carboxymuconate semialdehyde -> H2O + Quinolinate in the cytosol. rxn02989, no gene assigned.

L-lysine degradation VII
- H2O2 + 2-Oxo-6-aminocaproate -> 5-Aminopentanoate + H2O + CO2 in the cytosol. RXN-8243, no gene assigned.

Lipid A-core biosynthesis (E. coli K-12)
- kdo2-lipid a + ADP-L-glycero-D-manno-heptose + 3 H+ -> heptosyl-kdo2-lipidA + ADP in the cytosol. heptosyltransferase I (LPS core synthesis) (EC 2.4.-.-), no gene assigned.
- ADP-L-glycero-D-manno-heptose + heptosyl-kdo2-lipidA -> ADP + heptosyl-heptosyl-kdo2-lipidA in the cytosol. heptosyltransferase II (LPS core synthesis) (EC 2.-.-.-), no gene assigned.

pyridoxal 5'-phosphate biosynthesis II
- L-Glutamine + ribose-5-phosphate + Glyceraldehyde3-phosphate -> 3 H2O + Phosphate + Pyridoxal phosphate + L-Glutamate + H+ in the cytosol. pyridoxal 5'-phosphate synthase (glutamine hydrolyzing) (EC 4.3.3.6), no gene assigned.

mixed acid fermentation
- Phosphate + Oxaloacetate -> Phosphoenolpyruvate + H2CO3 in the cytosol. phosphate:oxaloacetate carboxy-lyase (phosphorylating) (EC 4.1.1.31), no gene assigned.

L-methionine biosynthesis I
- Dehydroalanine -> 2-iminiopropanoate in the cytosol. rxn41492_c0, no gene assigned.
- H2O + 2-iminiopropanoate -> NH3 + Pyruvate in the cytosol. rxn44493_c0, no gene assigned.

L-cysteine degradation II
- L-Cysteine -> H+ + H2S + Dehydroalanine in the cytosol. rxn47875_c0, no gene assigned.

sulfide oxidation III (persulfide dioxygenase)
- S-Sulfanylglutathione + O2 -> (2S)-2-azaniumyl-5-{[(2R)-1-[(carboxylatomethyl)amino]-1-oxo-3-(sulfinatosulfanyl)propan-2-yl]amino}-5-oxopentanoate + H+ in the cytosol. S-sulfanylglutathione:oxygen oxidoreductase, no gene assigned.
- H2O + (2S)-2-azaniumyl-5-{[(2R)-1-[(carboxylatomethyl)amino]-1-oxo-3-(sulfinatosulfanyl)propan-2-yl]amino}-5-oxopentanoate -> GSH + Sulfite in the cytosol. rxn41401_c0, no gene assigned.

sulfur oxidation II (Fe+3-dependent)
- GSH + S -> S-Sulfanylglutathione in the cytosol. R08677 (EC 1.13.11.18), no gene assigned.